Cardiolipin Biosynthesis CL(20:2(11Z,14Z)/20:3(11Z,14Z,17Z)/18:1(9Z)/20:5(5Z,8Z,11Z,14Z,17Z)) (SMP0332863)

Organism: Mus musculus
Category: Metabolite Pathway / Metabolic

Summary:
Cardiolipin (CL) is an important component of the inner mitochondrial membrane where it constitutes about 20% of the total lipid composition. It is essential for the optimal function of numerous enzymes that are involved in mitochondrial energy metabolism (Wikipedia). Cardiolipin biosynthesis occurs mainly in the mitochondria, but there also exists an alternative synthesis route for CDP-diacylglycerol that takes place in the endoplasmic reticulum. This second route may supplement this pathway. All membrane-localized enzymes are coloured dark green in the image. First, dihydroxyacetone phosphate (or glycerone phosphate) from glycolysis is used by the cytosolic enzyme glycerol-3-phosphate dehydrogenase [NAD(+)] to synthesize sn-glycerol 3-phosphate. Second, the mitochondrial outer membrane enzyme glycerol-3-phosphate acyltransferase esterifies an acyl-group to the sn-1 position of sn-glycerol 3-phosphate to form 1-acyl-sn-glycerol 3-phosphate (lysophosphatidic acid or LPA). Third, the enzyme 1-acyl-sn-glycerol-3-phosphate acyltransferase converts LPA into phosphatidic acid (PA or 1,2-diacyl-sn-glycerol 3-phosphate) by esterifying an acyl-group to the sn-2 position of the glycerol backbone. PA is then transferred to the inner mitochondrial membrane to continue cardiolipin synthesis. Fourth, magnesium-dependent phosphatidate cytidylyltransferase catalyzes the conversion of PA into CDP-diacylglycerol. Fifth, CDP-diacylglycerol--glycerol-3-phosphate 3-phosphatidyltransferase synthesizes phosphatidylglycerophosphate (PGP). Sixth, phosphatidylglycerophosphatase and protein-tyrosine phosphatase dephosphorylates PGP to form phosphatidylglycerol (PG). Last, cardiolipin synthase catalyzes the synthesis of cardiolipin by transferring a phosphatidyl group from a second CDP-diacylglycerol to PG. It requires a divalent metal cation cofactor.

References:
PMID 3027100, PMID 3755721, PMID 3015943, PMID 1721057, PMID 16682971, PMID 16141072